One subsystem of 2015_07_28_model (marichards/methanococcus), a genome-scale metabolic model of an organism or community that the file does not name: 8 reactions and 9 genes.

- 2 H + Siroheme ⇌ Sirohydrochlorin + Fe2 in the cytosol. S-Adenosyl-L-methionine:uroporphyrin-III C-methyltransferase (EC 4.99.1.4), encoded by mmp0089.
- NAD + Precorrin_2 ⇌ H + NADH + Sirohydrochlorin in the cytosol. S-Adenosyl-L-methionine:uroporphyrin-III C-methyltransferase (EC 1.3.1.76, 2.1.1.107), encoded by mmp0966 or mmp0089.
- 2 5-Aminolevulinate → H + 2 H2O + Porphobilinogen in the cytosol. 5-Aminolevulinate hydro-lyase(adding 5-aminolevulinate and (EC 4.2.1.24), encoded by mmp1258.
- H2O + 4 Porphobilinogen → 4 NH3 + Hydroxymethylbilane in the cytosol. Porphobilinogen ammonia-lyase (polymerizing) (EC 2.5.1.61, 4.3.1.8), encoded by mmp0872.
- Hydroxymethylbilane ⇌ H2O + UroporphyrinogenIII in the cytosol. Hydroxymethylbilane hydro-lyase(cyclizing) (EC 4.2.1.75), encoded by mmp0394.
- 4 H + UroporphyrinogenIII → 4 CO2 + CoproporphyrinogenIII in the cytosol. Uroporphyrinogen-III carboxy-lyase (EC 4.1.1.37), encoded by mmp0830 and mmp1150.
- 5-Aminolevulinate ⇌ L-Glutamate1-semialdehyde in the cytosol. (S)-4-Amino-5-oxopentanoate 4,5-aminomutase (EC 5.4.3.8), encoded by mmp0224.
- H + NADPH + L-Glutamyl-tRNA-Glu ⇌ NADP + L-Glutamate1-semialdehyde + tRNA-Glu in the cytosol. L-glutamate-semialdehyde: NADP+ (EC 1.2.1.70), encoded by mmp0088.

Genes: mmp0089, mmp1258, mmp0966, mmp0224, mmp0872, mmp0088, mmp0394, mmp0830, mmp1150

Subsystem: Heme and Siroheme Biosynthesis